Pool reactions in Homo sapiens
Subsystem of blankName (saracardoso/Metabolic_Models), a genome-scale metabolic model of Homo sapiens. It holds 25 reactions and 19 genes.

1. MAR00010, EC 3.1.1.23
   1-acylglycerol-VLDL pool + H2O => glycerol + fatty acid-VLDL pool  (cytosol)
   Genes: MGLL or ABHD12 or ABHD6 Closed in the default model.

2. MAR00011
   0.5 fatty acid-chylomicron pool + 0.5 fatty acid-VLDL pool => fatty acid-uptake pool  (extracellular) Closed in the default model.

3. MAR00012
   fatty acid-uptake pool => 0.0001 (10Z)-heptadecenoic acid + 0.0001 (11Z,14Z)-eicosadienoic acid + 0.0001 (11Z,14Z,17Z)-eicosatrienoic acid + 0.0001 (13Z)-eicosenoic acid + 0.0001 (13Z)-octadecenoic acid + 0.0001 (13Z,16Z)-docosadienoic acid + 0.0001 (4Z,7Z,10Z,13Z,16Z)-DPA + 0.0001 (6Z,9Z)-octadecadienoic acid + 0.0001 (6Z,9Z,12Z,15Z,18Z)-TPA + 0.0001 (6Z,9Z,12Z,15Z,18Z,21Z)-THA + 0.0001 (7Z)-octadecenoic acid + 0.0001 (7Z)-tetradecenoic acid + 0.0001 (9E)-tetradecenoic acid + 0.0001 (9Z,12Z,15Z,18Z)-TTA + 0.0001 (9Z,12Z,15Z,18Z,21Z)-TPA + 0.0001 10,13,16,19-docosatetraenoic acid + 0.0001 10,13,16-docosatriynoic acid + 0.0001 12,15,18,21-tetracosatetraenoic acid + 0.0001 13,16,19-docosatrienoic acid + 0.0001 7-palmitoleic acid + 0.0001 8,11-eicosadienoic acid + 0.0001 9-eicosenoic acid + 0.0001 9-heptadecylenic acid + 0.0001 adrenic acid + 0.0082 arachidonate + 0.0001 behenic acid + 0.0001 cerotic acid + 0.0001 cis-cetoleic acid + 0.0001 cis-erucic acid + 0.0001 cis-gondoic acid + 0.0001 cis-vaccenic acid + 0.0041 DHA + 0.002 dihomo-gamma-linolenate + 0.0001 DPA + 0.0001 eicosanoate + 0.0001 elaidate + 0.001 EPA + 0.0001 gamma-linolenate + 0.0001 henicosanoic acid + 0.0001 lauric acid + 0.0001 lignocerate + 0.1535 linoleate + 0.0092 linolenate + 0.0001 margaric acid + 0.0001 mead acid + 0.0338 myristic acid + 0.0001 nervonic acid + 0.0001 nonadecylic acid + 0.3837 oleate + 0.0001 omega-3-arachidonic acid + 0.3015 palmitate + 0.0522 palmitolate + 0.0001 pentadecylic acid + 0.0001 physeteric acid + 0.046 stearate + 0.0001 stearidonic acid + 0.0001 tricosanoic acid + 0.0001 tridecylic acid + 0.0001 ximenic acid  (extracellular) Closed in the default model.

4. MAR00013, EC 3.1.1.34
   HDL => 20 cholesterol + 160 cholesterol-ester pool + HDL remnant  (extracellular)
   Genes: LPL Closed in the default model.

5. MAR00014, EC 3.1.1.34
   LDL => 680 cholesterol + 1515 cholesterol-ester pool + LDL remnant  (extracellular)
   Genes: LPL Closed in the default model.

6. MAR00477
   2 bile-PC pool + PC-LD pool + PE-LD pool => phospholipids extracellular pool  (extracellular) Closed in the default model.

7. MAR01185
   4(R)-hydroxy-dodec-(6Z)-enoate + CoA => (2E)-dodecenoyl-CoA + H+ + O2  (mitochondria)

8. MAR01227
   4(S)-hydroxy-dodec-(6Z)-enoate + CoA => (2E)-dodecenoyl-CoA + H+ + O2  (mitochondria)

9. MAR05233
   HDL remnant => 2 apoA1 + 30 H+ + 90 PC-LD pool + 25 PE-LD pool + 30 PS-LD pool + 75 SM pool  (lysosome) Closed in the default model.

10. MAR05234
   2 apoA1 + 20 cholesterol + 160 cholesterol-ester pool + 30 H+ + 90 PC-LD pool + 25 PE-LD pool + 30 PS-LD pool + 75 SM pool => HDL  (endoplasmic reticulum)

11. MAR05238
   LDL remnant => 25 2-lysolecithin pool + apoB100 + 110 CDP-diacylglycerol-LD-PI pool + 220 H+ + 425 PC-LD pool + 30 PE-LD pool + 160 SM pool  (lysosome)

12. MAR05239
   25 2-lysolecithin pool + apoB100 + 110 CDP-diacylglycerol-LD-PI pool + 680 cholesterol + 1515 cholesterol-ester pool + 220 H+ + 425 PC-LD pool + 30 PE-LD pool + 160 SM pool => LDL  (endoplasmic reticulum) Closed in the default model.

13. MAR05243
   VLDL remnant => 165 2-lysolecithin pool + apoB100 + 7 apoE + 500 cholesterol + 1645 cholesterol-ester pool + H+ + 2165 PC-LD pool + 185 PE-LD pool + PI pool + 755 SM pool  (lysosome)

14. cholesterol-ester pool formation and breakdown
   cholesterol-ester pool => 0.0004 cholesterol-ester-10,13,16,19-docosa + 0.0004 cholesterol-ester-10,13,16-docosa + 0.0004 cholesterol-ester-10-hepta + 0.0004 cholesterol-ester-11,14,17-eico + 0.0004 cholesterol-ester-11,14-eicosa + 0.0004 cholesterol-ester-11-docose + 0.0004 cholesterol-ester-11-eico + 0.0004 cholesterol-ester-12,15,18,21-tetracosa + 0.0004 cholesterol-ester-13,16,19-doco + 0.0004 cholesterol-ester-13,16-docosa + 0.0004 cholesterol-ester-13-docose + 0.0004 cholesterol-ester-13-eicose + 0.0004 cholesterol-ester-13-octade + 0.0004 cholesterol-ester-15-tetra + 0.0278 cholesterol-ester-4,7,10,13,16,19-doco + 0.0038 cholesterol-ester-4,7,10,13,16-docosa + 0.0116 cholesterol-ester-5,8,11,14,17-eico + 0.0004 cholesterol-ester-5,8,11-eico + 0.0004 cholesterol-ester-5-tetra + 0.0004 cholesterol-ester-6,9,12,15,18,21-tetra + 0.0004 cholesterol-ester-6,9,12,15,18-tetraco + 0.0025 cholesterol-ester-6,9,12,15-octa + 0.0004 cholesterol-ester-6,9-octa + 0.0059 cholesterol-ester-7,10,13,16,19-docosa + 0.0014 cholesterol-ester-7,10,13,16-docosa + 0.0004 cholesterol-ester-7-hexa + 0.0004 cholesterol-ester-7-octade + 0.0004 cholesterol-ester-7-tetrade + 0.0115 cholesterol-ester-8,11,14,17-eico + 0.0004 cholesterol-ester-8,11-eico + 0.0004 cholesterol-ester-9,12,15,18,21-tetra + 0.0004 cholesterol-ester-9,12,15,18-tetraco + 0.0004 cholesterol-ester-9-eicose + 0.0004 cholesterol-ester-9-heptade + 0.0004 cholesterol-ester-9-octa + 0.0004 cholesterol-ester-9-tetrade + 0.1083 cholesterol-ester-arach + 0.025 cholesterol-ester-cis-vac + 0.0215 cholesterol-ester-dihomo-gamma + 0.0004 cholesterol-ester-docosa + 0.0004 cholesterol-ester-eico + 0.0029 cholesterol-ester-gamma-lin + 0.0004 cholesterol-ester-heneico + 0.0004 cholesterol-ester-hepta + 0.0004 cholesterol-ester-hexacosa + 0.0004 cholesterol-ester-hexecose + 0.0004 cholesterol-ester-laur + 0.1915 cholesterol-ester-lin + 0.0084 cholesterol-ester-linolen + 0.0133 cholesterol-ester-myrist + 0.0004 cholesterol-ester-nanode + 0.1545 cholesterol-ester-ol + 0.222 cholesterol-ester-palm + 0.0219 cholesterol-ester-palmn + 0.0004 cholesterol-ester-penta + 0.1498 cholesterol-ester-stea + 0.0004 cholesterol-ester-tetraco + 0.0004 cholesterol-ester-trico + 0.0004 cholesterol-ester-tridec  (lysosome) Closed in the default model.

15. MAR05244
   165 2-lysolecithin pool + apoB100 + 7 apoE + 500 cholesterol + 1645 cholesterol-ester pool + H+ + 2165 PC-LD pool + 185 PE-LD pool + PI pool + 755 SM pool + 10385 TAG-VLDL pool => VLDL  (endoplasmic reticulum) Closed in the default model.

16. MAR05247
   chylomicron remnant => 2-lysolecithin pool + apoB48 + apoE + 2 cholesterol + 3 cholesterol-ester pool + 2 H+ + PC-LD pool + PE-LD pool + PI pool + PS-LD pool + SM pool + 90 TAG-chylomicron pool  (lysosome)

17. MAR09022
   TAG-extraction => 0.5 TAG-chylomicron pool + 0.5 TAG-VLDL pool  (extracellular)

18. 1-acylglycerol-3-phosphate pool formation and breakdown
   1-acylglycerol-3P pool <=> 0.0004 1-acylglycerol-3P-10,13,16,19-doco + 0.0004 1-acylglycerol-3P-10,13,16-docosa + 0.0004 1-acylglycerol-3P-10-heptade + 0.0004 1-acylglycerol-3P-11,14,17-eico + 0.0004 1-acylglycerol-3P-11,14-eicosa + 0.0004 1-acylglycerol-3P-11-docose + 0.0004 1-acylglycerol-3P-11-eico + 0.0004 1-acylglycerol-3P-12,15,18,21-tetra + 0.0004 1-acylglycerol-3P-13,16,19-doco + 0.0004 1-acylglycerol-3P-13,16-docosa + 0.0004 1-acylglycerol-3P-13-docose + 0.0004 1-acylglycerol-3P-13-eicose + 0.0004 1-acylglycerol-3P-13-octade + 0.0004 1-acylglycerol-3P-15-tetra + 0.0278 1-acylglycerol-3P-4,7,10,13,16,19-doco + 0.0038 1-acylglycerol-3P-4,7,10,13,16-docosa + 0.0116 1-acylglycerol-3P-5,8,11,14,17-eico + 0.0004 1-acylglycerol-3P-5,8,11-eico + 0.0004 1-acylglycerol-3P-5-tetrade + 0.0004 1-acylglycerol-3P-6,9,12,15,18,21-tetra + 0.0004 1-acylglycerol-3P-6,9,12,15,18-tetraco + 0.0025 1-acylglycerol-3P-6,9,12,15-octa + 0.0004 1-acylglycerol-3P-6,9-octa + 0.0059 1-acylglycerol-3P-7,10,13,16,19-docosa + 0.0014 1-acylglycerol-3P-7,10,13,16-docosa + 0.0004 1-acylglycerol-3P-7-hexade + 0.0004 1-acylglycerol-3P-7-octade + 0.0004 1-acylglycerol-3P-7-tetrade + 0.0115 1-acylglycerol-3P-8,11,14,17-eico + 0.0004 1-acylglycerol-3P-8,11-eico + 0.0004 1-acylglycerol-3P-9,12,15,18,21-tetra + 0.0004 1-acylglycerol-3P-9,12,15,18-tetraco + 0.0004 1-acylglycerol-3P-9-eicose + 0.0004 1-acylglycerol-3P-9-heptade + 0.0004 1-acylglycerol-3P-9-octade + 0.0004 1-acylglycerol-3P-9-tetrade + 0.1083 1-acylglycerol-3P-arach + 0.025 1-acylglycerol-3P-cis-vac + 0.0215 1-acylglycerol-3P-dihomo-gamma + 0.0004 1-acylglycerol-3P-docosa + 0.0004 1-acylglycerol-3P-eico + 0.0029 1-acylglycerol-3P-gamma-lin + 0.0004 1-acylglycerol-3P-heneico + 0.0004 1-acylglycerol-3P-heptade + 0.0004 1-acylglycerol-3P-hexacosa + 0.0004 1-acylglycerol-3P-hexecose + 0.0004 1-acylglycerol-3P-laur + 0.1915 1-acylglycerol-3P-lin + 0.0084 1-acylglycerol-3P-linolen + 0.0133 1-acylglycerol-3P-myrist + 0.0004 1-acylglycerol-3P-nanode + 0.1545 1-acylglycerol-3P-ol + 0.222 1-acylglycerol-3P-palm + 0.0219 1-acylglycerol-3P-palmn + 0.0004 1-acylglycerol-3P-pentade + 0.1498 1-acylglycerol-3P-stea + 0.0004 1-acylglycerol-3P-tetraco + 0.0004 1-acylglycerol-3P-trico + 0.0004 1-acylglycerol-3P-tridec  (cytosol)

19. MAR00561
   0.0001 1-acylglycerol-3P-10,13,16,19-doco + 0.0001 1-acylglycerol-3P-10,13,16-docosa + 0.0001 1-acylglycerol-3P-10-heptade + 0.0001 1-acylglycerol-3P-11,14,17-eico + 0.0001 1-acylglycerol-3P-11,14-eicosa + 0.0001 1-acylglycerol-3P-11-docose + 0.0001 1-acylglycerol-3P-11-eico + 0.0001 1-acylglycerol-3P-12,15,18,21-tetra + 0.0001 1-acylglycerol-3P-13,16,19-doco + 0.0001 1-acylglycerol-3P-13,16-docosa + 0.0001 1-acylglycerol-3P-13-docose + 0.0001 1-acylglycerol-3P-13-eicose + 0.0001 1-acylglycerol-3P-13-octade + 0.0001 1-acylglycerol-3P-15-tetra + 0.0081 1-acylglycerol-3P-4,7,10,13,16,19-doco + 0.0016 1-acylglycerol-3P-4,7,10,13,16-docosa + 0.0003 1-acylglycerol-3P-5,8,11,14,17-eico + 0.0001 1-acylglycerol-3P-5,8,11-eico + 0.0001 1-acylglycerol-3P-5-tetrade + 0.0001 1-acylglycerol-3P-6,9,12,15,18,21-tetra + 0.0001 1-acylglycerol-3P-6,9,12,15,18-tetraco + 0.0025 1-acylglycerol-3P-6,9,12,15-octa + 0.0001 1-acylglycerol-3P-6,9-octa + 0.0018 1-acylglycerol-3P-7,10,13,16,19-docosa + 0.0032 1-acylglycerol-3P-7,10,13,16-docosa + 0.0229 1-acylglycerol-3P-7-hexade + 0.0001 1-acylglycerol-3P-7-octade + 0.0001 1-acylglycerol-3P-7-tetrade + 0.0001 1-acylglycerol-3P-8,11,14,17-eico + 0.0001 1-acylglycerol-3P-8,11-eico + 0.0001 1-acylglycerol-3P-9,12,15,18,21-tetra + 0.0001 1-acylglycerol-3P-9,12,15,18-tetraco + 0.0001 1-acylglycerol-3P-9-eicose + 0.0001 1-acylglycerol-3P-9-heptade + 0.0001 1-acylglycerol-3P-9-octade + 0.0001 1-acylglycerol-3P-9-tetrade + 0.0521 1-acylglycerol-3P-arach + 0.0217 1-acylglycerol-3P-cis-vac + 0.0023 1-acylglycerol-3P-dihomo-gamma + 0.0001 1-acylglycerol-3P-docosa + 0.0001 1-acylglycerol-3P-eico + 0.003 1-acylglycerol-3P-gamma-lin + 0.0001 1-acylglycerol-3P-heneico + 0.0001 1-acylglycerol-3P-heptade + 0.0001 1-acylglycerol-3P-hexacosa + 0.0001 1-acylglycerol-3P-hexecose + 0.0001 1-acylglycerol-3P-laur + 0.281 1-acylglycerol-3P-lin + 0.0119 1-acylglycerol-3P-linolen + 0.0024 1-acylglycerol-3P-myrist + 0.0001 1-acylglycerol-3P-nanode + 0.4226 1-acylglycerol-3P-ol + 0.12 1-acylglycerol-3P-palm + 0.0001 1-acylglycerol-3P-palmn + 0.0001 1-acylglycerol-3P-pentade + 0.0384 1-acylglycerol-3P-stea + 0.0001 1-acylglycerol-3P-tetraco + 0.0001 1-acylglycerol-3P-trico + 0.0001 1-acylglycerol-3P-tridec => 1-acylglycerol-3P-bile-PC pool  (cytosol)
   Evidence: PMID 3111757

20. acyl-CoA pool formation and breakdown
   acyl-CoA pool => 0.0004 (10Z)-heptadecenoyl-CoA + 0.0004 (11Z)-docosenoyl-CoA + 0.0004 (11Z)-eicosenoyl-CoA + 0.0004 (11Z,14Z)-eicosadienoyl-CoA + 0.0004 (11Z,14Z,17Z)-eicosatrienoyl-CoA + 0.0004 (13Z)-docosenoyl-CoA + 0.0004 (13Z)-eicosenoyl-CoA + 0.0004 (13Z)-octadecenoyl-CoA + 0.0004 (13Z,16Z)-docosadienoyl-CoA + 0.0004 (15Z)-tetracosenoyl-CoA + 0.0038 (4Z,7Z,10Z,13Z,16Z)-docosapentaenoyl-CoA + 0.0278 (4Z,7Z,10Z,13Z,16Z,19Z)-docosahexaenoyl-CoA + 0.0004 (5Z,8Z,11Z)-eicosatrienoyl-CoA + 0.0116 (5Z,8Z,11Z,14Z,17Z)-eicosapentaenoyl-CoA + 0.0004 (6Z,9Z)-octadecadienoyl-CoA + 0.0025 (6Z,9Z,12Z,15Z)-octadecatetraenoyl-CoA + 0.0004 (6Z,9Z,12Z,15Z,18Z)-tetracosapentaenoyl-CoA + 0.0004 (6Z,9Z,12Z,15Z,18Z,21Z)-tetracosahexaenoyl-CoA + 0.0004 (7Z)-octadecenoyl-CoA + 0.0004 (7Z)-tetradecenoyl-CoA + 0.0014 (7Z,10Z,13Z,16Z)-docosatetraenoyl-CoA + 0.0059 (7Z,10Z,13Z,16Z,19Z)-docosapentaenoyl-CoA + 0.0004 (8Z,11Z)-eicosadienoyl-CoA + 0.0115 (8Z,11Z,14Z,17Z)-eicosatetraenoyl-CoA + 0.0004 (9E)-octadecenoyl-CoA + 0.0004 (9E)-tetradecenoyl-CoA + 0.0004 (9Z,12Z,15Z,18Z)-tetracosatetraenoyl-CoA + 0.0004 (9Z,12Z,15Z,18Z,21Z)-tetracosapentaenoyl-CoA + 0.0004 10,13,16,19-docosatetraenoyl-CoA + 0.0004 10,13,16-docosatrienoyl-CoA + 0.0004 12,15,18,21-tetracosatetraenoyl-CoA + 0.0004 13,16,19-docosatrienoyl-CoA + 0.0004 5-tetradecenoyl-CoA + 0.0004 7-hexadecenoyl-CoA + 0.0004 9-eicosenoyl-CoA + 0.0004 9-heptadecenoyl-CoA + 0.1083 arachidonyl-CoA + 0.025 cis-vaccenoyl-CoA + 0.0215 dihomo-gamma-linolenoyl-CoA + 0.0004 docosanoyl-CoA + 0.0004 eicosanoyl-CoA + 0.0029 gamma-linolenoyl-CoA + 0.0004 heneicosanoyl-CoA + 0.0004 heptadecanoyl-CoA + 0.0004 hexacosanoyl-CoA + 0.0004 hexacosenoyl-CoA + 0.0004 lauroyl-CoA + 0.0084 linolenoyl-CoA + 0.1915 linoleoyl-CoA + 0.0133 myristoyl-CoA + 0.0004 nonadecanoyl-CoA + 0.1545 oleoyl-CoA + 0.0219 palmitoleoyl-CoA + 0.222 palmitoyl-CoA + 0.0004 pentadecanoyl-CoA + 0.1498 stearoyl-CoA + 0.0004 tetracosanoyl-CoA + 0.0004 tricosanoyl-CoA + 0.0004 tridecanoyl-CoA  (cytosol) Closed in the default model.

21. MAR00553
   0.0001 (10Z)-heptadecenoyl-CoA + 0.0001 (11Z)-docosenoyl-CoA + 0.0001 (11Z)-eicosenoyl-CoA + 0.0001 (11Z,14Z)-eicosadienoyl-CoA + 0.0001 (11Z,14Z,17Z)-eicosatrienoyl-CoA + 0.0001 (13Z)-docosenoyl-CoA + 0.0001 (13Z)-eicosenoyl-CoA + 0.0001 (13Z)-octadecenoyl-CoA + 0.0001 (13Z,16Z)-docosadienoyl-CoA + 0.0001 (15Z)-tetracosenoyl-CoA + 0.0016 (4Z,7Z,10Z,13Z,16Z)-docosapentaenoyl-CoA + 0.0081 (4Z,7Z,10Z,13Z,16Z,19Z)-docosahexaenoyl-CoA + 0.0001 (5Z,8Z,11Z)-eicosatrienoyl-CoA + 0.0003 (5Z,8Z,11Z,14Z,17Z)-eicosapentaenoyl-CoA + 0.0001 (6Z,9Z)-octadecadienoyl-CoA + 0.0025 (6Z,9Z,12Z,15Z)-octadecatetraenoyl-CoA + 0.0001 (6Z,9Z,12Z,15Z,18Z)-tetracosapentaenoyl-CoA + 0.0001 (6Z,9Z,12Z,15Z,18Z,21Z)-tetracosahexaenoyl-CoA + 0.0001 (7Z)-octadecenoyl-CoA + 0.0001 (7Z)-tetradecenoyl-CoA + 0.0032 (7Z,10Z,13Z,16Z)-docosatetraenoyl-CoA + 0.0018 (7Z,10Z,13Z,16Z,19Z)-docosapentaenoyl-CoA + 0.0001 (8Z,11Z)-eicosadienoyl-CoA + 0.0001 (8Z,11Z,14Z,17Z)-eicosatetraenoyl-CoA + 0.0001 (9E)-octadecenoyl-CoA + 0.0001 (9E)-tetradecenoyl-CoA + 0.0001 (9Z,12Z,15Z,18Z)-tetracosatetraenoyl-CoA + 0.0001 (9Z,12Z,15Z,18Z,21Z)-tetracosapentaenoyl-CoA + 0.0001 10,13,16,19-docosatetraenoyl-CoA + 0.0001 10,13,16-docosatrienoyl-CoA + 0.0001 12,15,18,21-tetracosatetraenoyl-CoA + 0.0001 13,16,19-docosatrienoyl-CoA + 0.0001 5-tetradecenoyl-CoA + 0.0229 7-hexadecenoyl-CoA + 0.0001 9-eicosenoyl-CoA + 0.0001 9-heptadecenoyl-CoA + 0.0521 arachidonyl-CoA + 0.0217 cis-vaccenoyl-CoA + 0.0023 dihomo-gamma-linolenoyl-CoA + 0.0001 docosanoyl-CoA + 0.0001 eicosanoyl-CoA + 0.003 gamma-linolenoyl-CoA + 0.0001 heneicosanoyl-CoA + 0.0001 heptadecanoyl-CoA + 0.0001 hexacosanoyl-CoA + 0.0001 hexacosenoyl-CoA + 0.0001 lauroyl-CoA + 0.0119 linolenoyl-CoA + 0.281 linoleoyl-CoA + 0.0024 myristoyl-CoA + 0.0001 nonadecanoyl-CoA + 0.4226 oleoyl-CoA + 0.0001 palmitoleoyl-CoA + 0.12 palmitoyl-CoA + 0.0001 pentadecanoyl-CoA + 0.0384 stearoyl-CoA + 0.0001 tetracosanoyl-CoA + 0.0001 tricosanoyl-CoA + 0.0001 tridecanoyl-CoA => acyl-CoA-bile-PC pool  (cytosol)
   Evidence: PMID 3111757

22. cholesterol-ester pool formation and breakdown
   cholesterol-ester pool <=> 0.0004 cholesterol-ester-10,13,16,19-docosa + 0.0004 cholesterol-ester-10,13,16-docosa + 0.0004 cholesterol-ester-10-hepta + 0.0004 cholesterol-ester-11,14,17-eico + 0.0004 cholesterol-ester-11,14-eicosa + 0.0004 cholesterol-ester-11-docose + 0.0004 cholesterol-ester-11-eico + 0.0004 cholesterol-ester-12,15,18,21-tetracosa + 0.0004 cholesterol-ester-13,16,19-doco + 0.0004 cholesterol-ester-13,16-docosa + 0.0004 cholesterol-ester-13-docose + 0.0004 cholesterol-ester-13-eicose + 0.0004 cholesterol-ester-13-octade + 0.0004 cholesterol-ester-15-tetra + 0.0278 cholesterol-ester-4,7,10,13,16,19-doco + 0.0038 cholesterol-ester-4,7,10,13,16-docosa + 0.0116 cholesterol-ester-5,8,11,14,17-eico + 0.0004 cholesterol-ester-5,8,11-eico + 0.0004 cholesterol-ester-5-tetra + 0.0004 cholesterol-ester-6,9,12,15,18,21-tetra + 0.0004 cholesterol-ester-6,9,12,15,18-tetraco + 0.0025 cholesterol-ester-6,9,12,15-octa + 0.0004 cholesterol-ester-6,9-octa + 0.0059 cholesterol-ester-7,10,13,16,19-docosa + 0.0014 cholesterol-ester-7,10,13,16-docosa + 0.0004 cholesterol-ester-7-hexa + 0.0004 cholesterol-ester-7-octade + 0.0004 cholesterol-ester-7-tetrade + 0.0115 cholesterol-ester-8,11,14,17-eico + 0.0004 cholesterol-ester-8,11-eico + 0.0004 cholesterol-ester-9,12,15,18,21-tetra + 0.0004 cholesterol-ester-9,12,15,18-tetraco + 0.0004 cholesterol-ester-9-eicose + 0.0004 cholesterol-ester-9-heptade + 0.0004 cholesterol-ester-9-octa + 0.0004 cholesterol-ester-9-tetrade + 0.1083 cholesterol-ester-arach + 0.025 cholesterol-ester-cis-vac + 0.0215 cholesterol-ester-dihomo-gamma + 0.0004 cholesterol-ester-docosa + 0.0004 cholesterol-ester-eico + 0.0029 cholesterol-ester-gamma-lin + 0.0004 cholesterol-ester-heneico + 0.0004 cholesterol-ester-hepta + 0.0004 cholesterol-ester-hexacosa + 0.0004 cholesterol-ester-hexecose + 0.0004 cholesterol-ester-laur + 0.1915 cholesterol-ester-lin + 0.0084 cholesterol-ester-linolen + 0.0133 cholesterol-ester-myrist + 0.0004 cholesterol-ester-nanode + 0.1545 cholesterol-ester-ol + 0.222 cholesterol-ester-palm + 0.0219 cholesterol-ester-palmn + 0.0004 cholesterol-ester-penta + 0.1498 cholesterol-ester-stea + 0.0004 cholesterol-ester-tetraco + 0.0004 cholesterol-ester-trico + 0.0004 cholesterol-ester-tridec  (endoplasmic reticulum)

23. MAR00031
   0.19 1,2-diacylglycerol-LD-TAG pool + 0.0014 1-acyl-PE pool + 0.0024 1-radyl-2-acyl-sn-glycero-3-phosphocholine + 0.0006 2-lysolecithin pool + 0.005 cholesterol + 0.34 cholesterol-ester pool + 0.0008 O-1-alk-1-enyl-2-acyl-sn-glycero-3-phosphoethanolamine + 0.0092 PC-LD pool + 0.0034 PE-LD pool + 0.0016 PI pool + 0.0002 PS-LD pool + 0.0004 SM pool + 0.44 TAG-LD pool + 0.005 fatty acid pool => lipid droplet  (cytosol)
   Genes: PLIN3 or FITM1 or PLIN2 or PLIN1 or PLIN4 or BSCL2 or CIDEA or FITM2 Closed in the default model.

24. MAR00032
   lipid droplet => 0.19 1,2-diacylglycerol-LD-TAG pool + 0.0014 1-acyl-PE pool + 0.0024 1-radyl-2-acyl-sn-glycero-3-phosphocholine + 0.0006 2-lysolecithin pool + 0.005 cholesterol + 0.34 cholesterol-ester pool + 0.0008 O-1-alk-1-enyl-2-acyl-sn-glycero-3-phosphoethanolamine + 0.0092 PC-LD pool + 0.0034 PE-LD pool + 0.0016 PI pool + 0.0002 PS-LD pool + 0.0004 SM pool + 0.44 TAG-LD pool + 0.005 fatty acid pool  (cytosol)
   Genes: PRKACA or PRKACB or PRKACG or FABP4 or PPP1CA or PPP1CC or PPP1CB Closed in the default model.

25. Fatty acid pool formation and breakdown
   fatty acid pool => 0.0004 (10Z)-heptadecenoic acid + 0.0004 (11Z,14Z)-eicosadienoic acid + 0.0004 (11Z,14Z,17Z)-eicosatrienoic acid + 0.0004 (13Z)-eicosenoic acid + 0.0004 (13Z)-octadecenoic acid + 0.0004 (13Z,16Z)-docosadienoic acid + 0.0038 (4Z,7Z,10Z,13Z,16Z)-DPA + 0.0004 (6Z,9Z)-octadecadienoic acid + 0.0004 (6Z,9Z,12Z,15Z,18Z)-TPA + 0.0004 (6Z,9Z,12Z,15Z,18Z,21Z)-THA + 0.0004 (7Z)-octadecenoic acid + 0.0004 (7Z)-tetradecenoic acid + 0.0004 (9E)-tetradecenoic acid + 0.0004 (9Z,12Z,15Z,18Z)-TTA + 0.0004 (9Z,12Z,15Z,18Z,21Z)-TPA + 0.0004 10,13,16,19-docosatetraenoic acid + 0.0004 10,13,16-docosatriynoic acid + 0.0004 12,15,18,21-tetracosatetraenoic acid + 0.0004 13,16,19-docosatrienoic acid + 0.0004 7-palmitoleic acid + 0.0004 8,11-eicosadienoic acid + 0.0004 9-eicosenoic acid + 0.0004 9-heptadecylenic acid + 0.0014 adrenic acid + 0.1083 arachidonate + 0.0004 behenic acid + 0.0004 cerotic acid + 0.0004 cis-cetoleic acid + 0.0004 cis-erucic acid + 0.0004 cis-gondoic acid + 0.025 cis-vaccenic acid + 0.0278 DHA + 0.0215 dihomo-gamma-linolenate + 0.0059 DPA + 0.0004 eicosanoate + 0.0004 elaidate + 0.0116 EPA + 0.0029 gamma-linolenate + 0.0004 henicosanoic acid + 0.0004 lauric acid + 0.0004 lignocerate + 0.1915 linoleate + 0.0084 linolenate + 0.0004 margaric acid + 0.0004 mead acid + 0.0133 myristic acid + 0.0004 nervonic acid + 0.0004 nonadecylic acid + 0.1545 oleate + 0.0115 omega-3-arachidonic acid + 0.222 palmitate + 0.0219 palmitolate + 0.0004 pentadecylic acid + 0.0004 physeteric acid + 0.1498 stearate + 0.0025 stearidonic acid + 0.0004 tricosanoic acid + 0.0004 tridecylic acid + 0.0004 ximenic acid  (cytosol) Closed in the default model.